Path2Models BMID000000141775: Phenylalanine metabolism
Organism: Bifidobacterium longum subsp. longum (strain JDM301)
6 reactions and 4 genes.
The model assigns no subsystems; reactions are grouped by the KEGG pathway of their KEGG reaction, so a group may be only a fragment of its pathway. Arrows are two-way because the pipeline did not curate directions.

- 2-oxoglutarate + L-phenylalanine <-> keto-phenylpyruvate + L-glutamate in the intracellular. L-Phenylalanine:2-oxoglutarate aminotransferase (EC 2.6.1.1, 2.6.1.24, 2.6.1.42, 2.6.1.5, 2.6.1.57, 2.6.1.58, 2.6.1.60, 2.6.1.7, 2.6.1.9), encoded by BLJ_1329 or BLJ_0962. KEGG R00694.
- H2O + NAD(+) + L-phenylalanine <-> H(+) + NADH(2-) + NH4(+) + keto-phenylpyruvate in the intracellular. L-phenylalanine:NAD+ oxidoreductase (deaminating) (EC 1.4.1.20, 1.4.1.9), encoded by BLJ_0962 or BLJ_1329. KEGG R00688.
- H(+) + NADH(2-) + 3-oxoadipyl-CoA(5-) <-> 3-hydroxyadipyl-CoA + NAD(+) in the intracellular. (S)-3-hydroxyacyl-CoA:NAD+ oxidoreductase (EC 1.1.1.157, 1.1.1.35), encoded by BLJ_1415. KEGG R06941.
- H(+) + NADH(2-) + acetyl-CoA(4-) <-> CoA + acetaldehyde + NAD(+) in the intracellular. acetaldehyde:NAD+ oxidoreductase (CoA-acetylating) (EC 1.2.1.10), encoded by BLJ_1756. KEGG R00228.
- H2O + dioxygen + L-phenylalanine <-> NH4(+) + keto-phenylpyruvate + hydrogen peroxide in the intracellular. L-Phenylalanine:oxygen oxidoreductase (deaminating) (EC 1.4.3.2), encoded by BLJ_0962 or BLJ_1329. KEGG R00689.
- pyruvate + L-phenylalanine <-> keto-phenylpyruvate + L-alanine zwitterion in the intracellular. L-phenylalanine:pyruvate aminotransferase (EC 2.6.1.58), encoded by BLJ_0962 or BLJ_1329. KEGG R00692.